Cardiolipin Biosynthesis CL(22:5(7Z,10Z,13Z,16Z,19Z)/16:1(9Z)/22:5(7Z,10Z,13Z,16Z,19Z)/18:1(9Z)) (SMP0095525, PW096546)

Organism: Rattus norvegicus
Category: Metabolic

Description:
Cardiolipin (CL) is an important component of the inner mitochondrial membrane where it constitutes about 20% of the total lipid composition. It is essential for the optimal function of numerous enzymes that are involved in mitochondrial energy metabolism (Wikipedia). Cardiolipin biosynthesis occurs mainly in the mitochondria, but there also exists an alternative synthesis route for CDP-diacylglycerol that takes place in the endoplasmic reticulum. This second route may supplement this pathway. All membrane-localized enzymes are coloured dark green in the image. First, dihydroxyacetone phosphate (or glycerone phosphate) from glycolysis is used by the cytosolic enzyme glycerol-3-phosphate dehydrogenase [NAD(+)] to synthesize sn-glycerol 3-phosphate. Second, the mitochondrial outer membrane enzyme glycerol-3-phosphate acyltransferase esterifies an acyl-group to the sn-1 position of sn-glycerol 3-phosphate to form 1-acyl-sn-glycerol 3-phosphate (lysophosphatidic acid or LPA). Third, the enzyme 1-acyl-sn-glycerol-3-phosphate acyltransferase converts LPA into phosphatidic acid (PA or 1,2-diacyl-sn-glycerol 3-phosphate) by esterifying an acyl-group to the sn-2 position of the glycerol backbone. PA is then transferred to the inner mitochondrial membrane to continue cardiolipin synthesis. Fourth, magnesium-dependent phosphatidate cytidylyltransferase catalyzes the conversion of PA into CDP-diacylglycerol. Fifth, CDP-diacylglycerol--glycerol-3-phosphate 3-phosphatidyltransferase synthesizes phosphatidylglycerophosphate (PGP). Sixth, phosphatidylglycerophosphatase and protein-tyrosine phosphatase dephosphorylates PGP to form phosphatidylglycerol (PG). Last, cardiolipin synthase catalyzes the synthesis of cardiolipin by transferring a phosphatidyl group from a second CDP-diacylglycerol to PG. It requires a divalent metal cation cofactor.

Proteins:
Phosphatidate cytidylyltransferase (Cds2, G3V8W2); Phosphatidylglycerophosphatase and protein-tyrosine phosphatase 1 (Ptpmt1, G3V7B6); CDP-diacylglycerol--glycerol-3-phosphate 3-phosphatidyltransferase (Pgs1, D4A5W8); Cardiolipin synthase (CMP-forming) (Crls1, Q5U2V5); Glycerol-3-phosphate dehydrogenase [NAD(+)] (Gpd1l, D3ZAP9); Glycerol-3-phosphate acyltransferase 2, mitochondrial (Gpat2, D3ZI76); 1-acylglycerol-3-phosphate O-acyltransferase 1

Metabolites:
CDP-DG(22:5(7Z,10Z,13Z,16Z,19Z)/16:1(9Z)); CDP-DG(22:5(7Z,10Z,13Z,16Z,19Z)/18:1(9Z)); CL(22:5(7Z,10Z,13Z,16Z,19Z)/16:1(9Z)/22:5(7Z,10Z,13Z,16Z,19Z)/18:1(9Z)); Clupanodonoyl-CoA; Coenzyme A; Cytidine monophosphate; Cytidine triphosphate; Dihydroxyacetone phosphate; Glycerol 3-phosphate; Hydrogen Ion; LPA(22:5(7Z,10Z,13Z,16Z,19Z)/0:0); NAD; NADH; PA(22:5(7Z,10Z,13Z,16Z,19Z)/16:1(9Z)); PG(22:5(7Z,10Z,13Z,16Z,19Z)/16:1(9Z)); PGP(22:5(7Z,10Z,13Z,16Z,19Z)/16:1(9Z)); Palmitoleyl-CoA; Phosphate; Pyrophosphate; Water

Reactions:
1. NADH + Dihydroxyacetone phosphate + Hydrogen Ion => NAD + Glycerol 3-phosphate; catalysed by Glycerol-3-phosphate dehydrogenase [NAD(+)], cytoplasmic (Gpd1l)
2. Clupanodonoyl-CoA + Glycerol 3-phosphate => Coenzyme A + LPA(22:5(7Z,10Z,13Z,16Z,19Z)/0:0); catalysed by Glycerol-3-phosphate acyltransferase 2, mitochondrial (Gpat2)
3. LPA(22:5(7Z,10Z,13Z,16Z,19Z)/0:0) + Palmitoleyl-CoA => Coenzyme A + PA(22:5(7Z,10Z,13Z,16Z,19Z)/16:1(9Z)); catalysed by 1-acylglycerol-3-phosphate O-acyltransferase 1
4. Transport: PA(22:5(7Z,10Z,13Z,16Z,19Z)/16:1(9Z)) [Mitochondrial Outer Membrane] => PA(22:5(7Z,10Z,13Z,16Z,19Z)/16:1(9Z)) [Mitochondrial Inner Membrane]
5. Cytidine triphosphate + PA(22:5(7Z,10Z,13Z,16Z,19Z)/16:1(9Z)) => Pyrophosphate + CDP-DG(22:5(7Z,10Z,13Z,16Z,19Z)/16:1(9Z)); catalysed by Phosphatidate cytidylyltransferase (Cds2); EC 2.7.7.41
6. Glycerol 3-phosphate + CDP-DG(22:5(7Z,10Z,13Z,16Z,19Z)/16:1(9Z)) => Cytidine monophosphate + PGP(22:5(7Z,10Z,13Z,16Z,19Z)/16:1(9Z)); catalysed by CDP-diacylglycerol--glycerol-3-phosphate 3-phosphatidyltransferase (Pgs1); EC 2.7.8.5
7. Water + PGP(22:5(7Z,10Z,13Z,16Z,19Z)/16:1(9Z)) => PG(22:5(7Z,10Z,13Z,16Z,19Z)/16:1(9Z)) + Phosphate; catalysed by Phosphatidylglycerophosphatase and protein-tyrosine phosphatase 1 (Ptpmt1)
8. CDP-DG(22:5(7Z,10Z,13Z,16Z,19Z)/18:1(9Z)) + PG(22:5(7Z,10Z,13Z,16Z,19Z)/16:1(9Z)) => CL(22:5(7Z,10Z,13Z,16Z,19Z)/16:1(9Z)/22:5(7Z,10Z,13Z,16Z,19Z)/18:1(9Z)) + Cytidine monophosphate; catalysed by Cardiolipin synthase (CMP-forming) (Crls1)

Linked pathways:
Glycolysis via Dihydroxyacetone phosphate